One subsystem of iPiccel954 (pnnl/p_celeri_GEM), a genome-scale metabolic model of an organism or community that the file does not name: 22 reactions and 12 genes.

1. alpha-carotene hydroxylase (zeinoxanthin forming), EC 1.14.99
   alpha-Carotene + Nicotinamide adenine dinucleotide phosphate - reduced + O2 -> H2O + Nicotinamide adenine dinucleotide phosphate + Zeinoxanthin  (thylakoid lumen)

2. zeinoxanthin_hydroxylase, EC 1.14.99.45
   Nicotinamide adenine dinucleotide phosphate - reduced + O2 + Zeinoxanthin -> H2O + Lutein + Nicotinamide adenine dinucleotide phosphate  (thylakoid lumen)
   Genes: GENE4066520 or GENE4063015 or GENE4068978 or GENE4068683 or GENE4067466 or GENE4063015 or GENE4066520 or GENE4068978 or GENE4068683 or GENE4067466 or GENE4063015 or GENE4066520 or GENE4068978 or GENE4068683 or GENE4067466 or GENE4068978 or GENE4063015 or GENE4066520 or GENE4068683

3. lutein_hydroxylase
   Lutein + Nicotinamide adenine dinucleotide phosphate - reduced + O2 <-> H2O + Loroxanthin + Nicotinamide adenine dinucleotide phosphate  (thylakoid lumen)

4. alpha-carotene hydroxylase (alpha-cryptoxanthin forming), EC 1.14.99
   alpha-Carotene + Nicotinamide adenine dinucleotide phosphate - reduced + O2 -> alpha-Cryptoxanthin + H2O + Nicotinamide adenine dinucleotide phosphate  (thylakoid lumen)
   Genes: GENE4066520 or GENE4063015 or GENE4068978 or GENE4068683 or GENE4067466 or GENE4063015 or GENE4066520 or GENE4068978 or GENE4068683 or GENE4067466 or GENE4063015 or GENE4066520 or GENE4068978 or GENE4068683 or GENE4067466 or GENE4068978 or GENE4063015 or GENE4066520 or GENE4068683

5. cryptoxanthin_hydroxylase, EC 1.14.99.45
   alpha-Cryptoxanthin + Nicotinamide adenine dinucleotide phosphate - reduced + O2 -> H2O + Lutein + Nicotinamide adenine dinucleotide phosphate  (thylakoid lumen)

6. lycopene cyclase (beta-carotene producing), EC 5.5.1.19
   gamma-Carotene -> beta-Carotene  (thylakoid lumen)
   Genes: GENE4065605 or GENE4066077

7. beta-carotene_hydroxylase
   beta-Carotene + Nicotinamide adenine dinucleotide phosphate - reduced + O2 <-> beta-Cryptoxanthin + H2O + Nicotinamide adenine dinucleotide phosphate  (thylakoid lumen)

8. beta-Cryptoxanthin_hydroxylase
   beta-Cryptoxanthin + Nicotinamide adenine dinucleotide phosphate - reduced + O2 <-> H2O + Nicotinamide adenine dinucleotide phosphate + Zeaxanthin  (thylakoid lumen)

9. antheraxanthin:ascorbate_oxidoreductase, EC 1.23.5.1
   Antheraxanthin + Ascorbate <-> Dehydroascorbate + H2O + Zeaxanthin  (thylakoid lumen)
   Genes: GENE4068879

10. violaxanthin:ascorbate_oxidoreductase, EC 1.23.5.1
   Ascorbate + Violaxanthin <-> Antheraxanthin + Dehydroascorbate + H2O  (thylakoid lumen)
   Genes: GENE4068879

11. antheraxanthin,NADH:oxygen_oxidoreductase, EC 1.14.13.90
   Antheraxanthin + Nicotinamide adenine dinucleotide phosphate - reduced + O2 -> H2O + Nicotinamide adenine dinucleotide phosphate + Violaxanthin  (thylakoid lumen)
   Genes: GENE4064653

12. neoxanthin_synthase, EC 5.3.99.9
   Violaxanthin <-> Neoxanthin  (thylakoid lumen)

13. zeaxanthin,NADH:oxygen_oxidoreductase, EC 1.14.13.90
   Nicotinamide adenine dinucleotide phosphate - reduced + O2 + Zeaxanthin -> Antheraxanthin + H2O + Nicotinamide adenine dinucleotide phosphate  (thylakoid lumen)
   Genes: GENE4064653

14. phytoene_synthase
   2 Geranylgeranyl diphosphate -> Phytoene + 2 Diphosphate  (chloroplast)
   Genes: GENE4067853

15. phytoene desaturase (1)
   Phytoene + oxidized plastoquinone <-> Phytofluene + reduced plastoquinone  (chloroplast)
   Genes: GENE4068069 or GENE4066414

16. phytoene desaturase (2)
   Phytofluene + oxidized plastoquinone <-> reduced plastoquinone + zeta-Carotene  (chloroplast)
   Genes: GENE4068069 or GENE4066414

17. Neurosporene_oxidoreductase
   Neurosporene + O2 + reduced plastoquinone <-> 2 H2O + Lycopene + oxidized plastoquinone  (chloroplast)
   Genes: GENE4066414 or GENE4068069

18. lycopene cyclase (delta-carotene producing), EC 5.5.1.18
   Lycopene <-> delta-Carotene  (chloroplast)
   Genes: GENE4066077 or GENE4065605 or GENE4066077 or GENE4065605

19. lycopene cyclase (alpha-carotene producing), EC 5.5.1.19
   delta-Carotene <-> alpha-Carotene  (chloroplast)
   Genes: GENE4065605 or GENE4066077

20. lycopene cyclase (epsilon-carotene producing), EC 5.5.1.18
   delta-Carotene <-> epsilon-Carotene  (chloroplast)
   Genes: GENE4066077 or GENE4065605 or GENE4066077 or GENE4065605

21. lycopene cyclase (gamma-carotene producing), EC 5.5.1.19
   Lycopene -> gamma-Carotene  (chloroplast)
   Genes: GENE4065605 or GENE4066077

22. zeta-carotene_desaturase
   O2 + reduced plastoquinone + zeta-Carotene <-> 2 H2O + Neurosporene + oxidized plastoquinone  (chloroplast)
   Genes: GENE4066414 or GENE4068069

Subsystem: Carotenoid biosynthesis